Beta-alanine metabolism in Acinetobacter baumannii Naval 81
Subsystem of AGORA2 Acinetobacter baumannii Naval 81, a genome-scale metabolic model of Acinetobacter baumannii Naval 81, version 2.01. It holds 5 reactions and 8 genes.

reaction | equation | compartment | EC | gene rule | PMID
Aminobutyraldehyde Dehydrogenase | 4-Aminobutanal + H2O + NAD+ → 4-Aminobutanoate + 2 H+ + NADH | cytosol | 1.2.1.-, 1.2.1.19, 1.2.1.3 | (ACINNAV81_RS11015 or ACINNAV81_RS05800 or ACINNAV81_RS12995 or ACINNAV81_RS07115 or ACINNAV81_RS22720) or ACINNAV81_RS05760 | -
4-Aminobutyraldehyde:nad[c]+ oxidoreductase | 4-Aminobutanal + H2O + NADP+ ⇌ 4-Aminobutanoate + 2 H+ + NADPH | cytosol | 1.2.1.3 | ACINNAV81_RS05800 or ACINNAV81_RS11015 or ACINNAV81_RS07115 or ACINNAV81_RS12995 or ACINNAV81_RS22720 | -
Aspartate 1-Decarboxylase | L-aspartate + H+ → beta-alanine + CO2 | cytosol | 4.1.1.11, 4.1.1.15 | 903898.3.1511.peg | -
B-alanine-pyruvate aminotransferase | beta-alanine + Pyruvate ⇌ L-alanine + 3-oxopropanoate | cytosol | 2.6.1.18 | ACINNAV81_RS11640 | -
Beta-Aminopropion Aldehyde:NAD+ Oxidoreductase | beta-Aminopropion aldehyde + H2O + NAD+ → beta-alanine + 2 H+ + NADH | cytosol | - | ACINNAV81_RS05800 or ACINNAV81_RS11015 or ACINNAV81_RS22720 or ACINNAV81_RS12995 or ACINNAV81_RS07115 | -

Genes: ACINNAV81_RS11015, ACINNAV81_RS05800, ACINNAV81_RS12995, ACINNAV81_RS07115, ACINNAV81_RS22720, ACINNAV81_RS05760, ACINNAV81_RS11640, 903898.3.1511.peg